One subsystem of AGORA2 Escherichia coli 99 0848, a genome-scale metabolic model of Escherichia coli 99 0848, version 2.01: 3 reactions and 2 genes.

1. 3-oxoadipyl-CoA thiolase, EC 2.3.1.174
   CoA + 3-Oxoadipyl-CoA → Acetyl-CoA + Succinyl-CoA  (cytosol)

2. 1,2-dihydrodihydroxybenzoate dehydrogenase, EC 1.3.1.25
   cis-1,2-dihydroxycyclohexa-3,5-diene-1-carboxylate + NAD+ → Catechol + CO2 + H+ + NADH  (cytosol)
   Genes: WP_000347633.1

3. benzoylformate carboxy-lyase
   Benzoylformate + H+ ⇌ Benzaldehyde + CO2  (cytosol)
   Genes: EC990848_RS12915

Subsystem: Benzoate degradation